Pathway: 2-Oxocarboxylic acid metabolism - Nibribacter ruber
KEGG pathway nib01210
Organism: Nibribacter ruber (Prokaryotes > Bacteria > Bacteroidota > Nibribacter)
Derived from the reference map by orthology, which does not show that the pathway is active here.
Class: Pathway map

Citrate cycle, first carbon oxidation, oxaloacetate => 2-oxoglutarate (module M00010, complete in this genome)
1. Oxaloacetate + Acetyl-CoA => Citrate. Citrate + CoA <=> Acetyl-CoA + H2O + Oxaloacetate (R00351, EC 2.3.3.1). Catalysed by citrate synthase: GU926_03220.
2. Citrate => Isocitrate. Citrate <=> cis-Aconitate + H2O (R01325, EC 4.2.1.3). Catalysed by aconitate hydratase A / 2-methylisocitrate dehydratase: GU926_05245. Then: Isocitrate <=> cis-Aconitate + H2O (R01900, EC 4.2.1.3). Catalysed by aconitate hydratase A / 2-methylisocitrate dehydratase: GU926_05245. Alternatively: Citrate <=> Isocitrate (R01324, EC 4.2.1.3). Catalysed by aconitate hydratase A / 2-methylisocitrate dehydratase: GU926_05245.
3. Isocitrate => 2-Oxoglutarate. Isocitrate + NADP+ <=> Oxalosuccinate + NADPH + H+ (R01899, EC 1.1.1.42). Catalysed by isocitrate dehydrogenase: GU926_09315. Then: Oxalosuccinate <=> 2-Oxoglutarate + CO2 (R00268, EC 1.1.1.42). Catalysed by isocitrate dehydrogenase: GU926_09315. Alternatively: Isocitrate + NADP+ <=> 2-Oxoglutarate + CO2 + NADPH + H+ (R00267, EC 1.1.1.42). Catalysed by isocitrate dehydrogenase: GU926_09315. Alternatively: Isocitrate + NAD+ <=> 2-Oxoglutarate + CO2 + NADH + H+ (R00709, EC 1.1.1.41). Catalysed by isocitrate dehydrogenase (NAD+): GU926_12915.

Ornithine biosynthesis, glutamate => ornithine (module M00028, partly present)
1. L-Glutamate => N-Acetyl-L-glutamate. Reaction R00259. No gene is listed for this step.
2. N-Acetyl-L-glutamate => N-Acetyl-L-glutamate 5-phosphate. ATP + N-Acetyl-L-glutamate <=> ADP + N-Acetyl-L-glutamate 5-phosphate (R02649, EC 2.7.2.8). Catalysed by acetylglutamate kinase: argB (GU926_16415).
3. N-Acetyl-L-glutamate 5-phosphate => N-Acetyl-L-glutamate 5-semialdehyde. N-Acetyl-L-glutamate 5-semialdehyde + Orthophosphate + NADP+ <=> N-Acetyl-L-glutamate 5-phosphate + NADPH + H+ (R03443, EC 1.2.1.38). Catalysed by N-acetyl-gamma-glutamyl-phosphate reductase: GU926_16430.
4. N-Acetyl-L-glutamate 5-semialdehyde => N-Acetylornithine. N-Acetylornithine + 2-Oxoglutarate <=> N-Acetyl-L-glutamate 5-semialdehyde + L-Glutamate (R02283, EC 2.6.1.11). Catalysed by acetylornithine/N-succinyldiaminopimelate aminotransferase: GU926_16425.
5. N-Acetylornithine => L-Ornithine. N-Acetylornithine + H2O <=> Acetate + L-Ornithine (R00669, EC 3.5.1.16). Catalysed by acetylornithine deacetylase: GU926_16410.

Further reactions
  3-Methyl-2-oxobutanoic acid <=> L-Valine. L-Valine + 2-Oxoglutarate <=> 3-Methyl-2-oxobutanoic acid + L-Glutamate (R01214, EC 2.6.1.42). Catalysed by branched-chain amino acid aminotransferase: GU926_00185, GU926_07210.
  (S)-3-Methyl-2-oxopentanoic acid <=> L-Isoleucine. L-Isoleucine + 2-Oxoglutarate <=> (S)-3-Methyl-2-oxopentanoic acid + L-Glutamate (R02199, EC 2.6.1.42). Catalysed by branched-chain amino acid aminotransferase: GU926_00185, GU926_07210.
  L-Aspartate => 4-Phospho-L-aspartate. ATP + L-Aspartate <=> ADP + 4-Phospho-L-aspartate (R00480, EC 2.7.2.4). Catalysed by aspartate kinase: GU926_04265, GU926_07505.
  4-Phospho-L-aspartate => L-Aspartate 4-semialdehyde. L-Aspartate 4-semialdehyde + Orthophosphate + NADP+ <=> 4-Phospho-L-aspartate + NADPH + H+ (R02291, EC 1.2.1.11). Catalysed by aspartate-semialdehyde dehydrogenase: GU926_14890.
  Links 2-Oxoglutarate + L-Phenylalanine and L-Glutamate + Phenylpyruvate. L-Phenylalanine + 2-Oxoglutarate <=> Phenylpyruvate + L-Glutamate (R00694, EC 2.6.1.1). Catalysed by aspartate aminotransferase: GU926_01580, GU926_17465.
  Links 2-Oxoglutarate + L-Tyrosine and L-Glutamate + 3-(4-Hydroxyphenyl)pyruvate. L-Tyrosine + 2-Oxoglutarate <=> 3-(4-Hydroxyphenyl)pyruvate + L-Glutamate (R00734, EC 2.6.1.1). Catalysed by aspartate aminotransferase: GU926_01580, GU926_17465.
  2-Oxoglutarate => Succinyl-CoA. 2-Oxoglutarate + CoA + NAD+ <=> Succinyl-CoA + CO2 + NADH + H+ (R08549, EC 1.2.1.105). Catalysed by 2-oxoglutarate dehydrogenase E1 component: GU926_10345; dihydrolipoyl dehydrogenase: lpdA (GU926_10335), lpdA (GU926_17700); 2-oxoglutarate dehydrogenase E2 component (dihydrolipoamide succinyltransferase): odhB (GU926_10340), GU926_16175.
  2-Oxoadipate => Glutaryl-CoA. 2-Oxoadipate + CoA + NAD+ <=> Glutaryl-CoA + CO2 + NADH + H+ (R01933, EC 1.2.1.-). Catalysed by dihydrolipoyl dehydrogenase: lpdA; 2-oxoglutarate dehydrogenase E2 component (dihydrolipoamide succinyltransferase): odhB, GU926_16175.
  Pyruvate => Acetyl-CoA. Pyruvate + CoA + NAD+ <=> Acetyl-CoA + CO2 + NADH + H+ (R00209, EC 1.2.1.104). Catalysed by pyruvate dehydrogenase E1 component subunit alpha: pdhA (GU926_12370); pyruvate dehydrogenase E1 component subunit beta: GU926_01210; dihydrolipoyl dehydrogenase: lpdA; pyruvate dehydrogenase E2 component (dihydrolipoyllysine-residue acetyltransferase): GU926_00865.
  3-Methyl-2-oxobutanoic acid => 2-Methylpropanoyl-CoA. 3-Methyl-2-oxobutanoic acid + CoA + NAD+ <=> 2-Methylpropanoyl-CoA + CO2 + NADH + H+ (R01210, EC 1.2.1.25). Catalysed by dihydrolipoyl dehydrogenase: lpdA; 2-oxoisovalerate dehydrogenase E1 component: GU926_02660, GU926_10495.
  2-Oxobutanoate <=> (S)-2-Aminobutanoate. (S)-2-Aminobutanoate + 2-Oxoglutarate <=> 2-Oxobutanoate + L-Glutamate (R10991, EC 2.6.1.42). Catalysed by branched-chain amino acid aminotransferase: GU926_00185, GU926_07210.
  (S)-3-Methyl-2-oxopentanoic acid => (S)-2-Methylbutanoyl-CoA. (S)-3-Methyl-2-oxopentanoic acid + CoA + NAD+ <=> (S)-2-Methylbutanoyl-CoA + CO2 + NADH + H+ (R03171, EC 1.2.1.25). Catalysed by dihydrolipoyl dehydrogenase: lpdA; 2-oxoisovalerate dehydrogenase E1 component: GU926_02660, GU926_10495.
  Oxaloacetate <=> L-Aspartate. L-Aspartate + 2-Oxoglutarate <=> Oxaloacetate + L-Glutamate (R00355, EC 2.6.1.1). Catalysed by aspartate aminotransferase: GU926_01580, GU926_17465.
  4-Methyl-2-oxopentanoate <=> L-Leucine. L-Leucine + 2-Oxoglutarate <=> 4-Methyl-2-oxopentanoate + L-Glutamate (R01090, EC 2.6.1.42). Catalysed by branched-chain amino acid aminotransferase: GU926_00185, GU926_07210.
  4-Methyl-2-oxopentanoate => 3-Methylbutanoyl-CoA. 4-Methyl-2-oxopentanoate + CoA + NAD+ <=> 3-Methylbutanoyl-CoA + CO2 + NADH + H+ (R01651, EC 1.2.1.25). Catalysed by dihydrolipoyl dehydrogenase: lpdA; 2-oxoisovalerate dehydrogenase E1 component: GU926_02660, GU926_10495.
  Links 2-Oxo-5-methylthiopentanoic acid and Homomethionine. 2-Oxo-5-methylthiopentanoic acid + L-Amino acid <=> Homomethionine + 2-Oxo acid (R08622, EC 2.6.1.-). Catalysed by branched-chain amino acid aminotransferase: GU926_00185, GU926_07210.
  Links 2-Oxo-6-methylthiohexanoic acid and Dihomomethionine. 2-Oxo-6-methylthiohexanoic acid + L-Amino acid <=> Dihomomethionine + 2-Oxo acid (R08626, EC 2.6.1.-). Catalysed by branched-chain amino acid aminotransferase: GU926_00185, GU926_07210.

Modules complete in this genome
  Citrate cycle, first carbon oxidation, oxaloacetate => 2-oxoglutarate (M00010)
  Citrate cycle, second carbon oxidation, 2-oxoglutarate => oxaloacetate (M00011)
  Pyruvate oxidation, pyruvate => acetyl-CoA (M00307)
